A KEGG organism pathway
Organism: Gemella sp. ND 6198 (Prokaryotes > Bacteria > Bacilli > Gemella)
Genes are placed on KEGG's reference pathway by orthology. The organism may not use every step.
Only part of this genome's gene assignments is listed here.

Reactions
D-Fructose 6-phosphate <=> D-Mannose 6-phosphate. D-Mannose 6-phosphate <=> D-Fructose 6-phosphate (R00772, EC 5.3.1.8). Catalysed by mannose-6-phosphate isomerase: manA (CG018_02315).
D-Fructose 6-phosphate => D-Fructose 1,6-bisphosphate. ATP + D-Fructose 6-phosphate <=> ADP + D-Fructose 1,6-bisphosphate (R00756, EC 2.7.1.11). Catalysed by 6-phosphofructokinase 1: pfkA (CG018_03355).
D-Fructose 1,6-bisphosphate => D-Fructose 6-phosphate. D-Fructose 1,6-bisphosphate + H2O <=> D-Fructose 6-phosphate + Orthophosphate (R00762, EC 3.1.3.11). Catalysed by fructose-1,6-bisphosphatase III: CG018_03970.
D-Fructose 1,6-bisphosphate <=> D-Glyceraldehyde 3-phosphate. D-Fructose 1,6-bisphosphate <=> Glycerone phosphate + D-Glyceraldehyde 3-phosphate (R01068, EC 4.1.2.13). Catalysed by fructose-bisphosphate aldolase, class II: fba (CG018_07975).
D-Fructose 1-phosphate <=> Glycerone phosphate + D-Glyceraldehyde (R02568, EC 4.1.2.13). Catalysed by fructose-bisphosphate aldolase, class II: fba.
D-Mannose => D-Mannose 6-phosphate. Protein N(pi)-phospho-L-histidine + D-Mannose <=> Protein histidine + D-Mannose 6-phosphate (R02630, EC 2.7.1.191). Catalysed by mannose PTS system EIID component: CG018_00925.

The pathway described above: Fructose and mannose metabolism - Gemella sp. ND 6198
KEGG pathway geq00051
Class: Metabolism > Carbohydrate metabolism
